MetaCyc:thiazole component of thiamine diphosphate biosynthesis III in Arabidopsis thaliana
Subsystem of Model Exported from COBRA Toolbox (emilpaulitz/PCM), a genome-scale metabolic model of Arabidopsis thaliana. It holds 3 reactions and 1 gene.

reaction | equation | compartment | EC | gene rule | PMID
R10685: NAD+:glycine ADP-D-ribosyltransferase (dehydroalanine-producing) | NAD+ + Glycine + H+, proton + [Protein]-L-cysteine → 3 H2O, water + ADP-5-ethyl-4-methylthiazole-2-carboxylate + Nicotinamide + [Protein]-dehydroalanine | chloroplast | 2.4.2.60 | THI1 [At5g54770] | -
R10711 | H2O, water + ADP-5-ethyl-4-methylthiazole-2-carboxylate ⇌ Adenosine 5-monophosphate + 2 H+, proton + 2-(2-Carboxy-4-methylthiazol-5-yl)ethyl phosphate | chloroplast | - | THI1 [At5g54770] | -
protCysRec_h: unknown reaction; added to make thiamine phostphate biosynthesis possible | H+, proton + Hydrosulfide + [Protein]-dehydroalanine → [Protein]-L-cysteine | chloroplast | - | - | -